AGORA 1.03 Bacillus firmus DS1: Lysine metabolism
Organism: Bacillus firmus DS1
10 reactions and 10 genes.

- N2-Acetyl-L-aminoadipyl-delta-phosphate + NADPH => N2-Acetyl-L-aminoadipate semialdehyde + NADP+ + phosphate in the cytosol. Lysine biosynthesis AAA pathway 2/AcetylCoA to Lysine, encoded by g.209412.CDS.1316.
- 2-Oxoglutarate + N6-Acetyl-LL-2,6-diaminoheptanedioate <=> N Acetyl L 2 amino 6 oxopimelate + L-glutamate(1-) in the cytosol. Acetyl-L,L-diaminopimelate aminotransferase, encoded by g.209412.CDS.1318.
- H2O + N6-Acetyl-LL-2,6-diaminoheptanedioate => LL-2,6-Diaminoheptanedioate + acetate in the cytosol. N-acetyl-L,L-diaminopimelate deacetylase irreversible, encoded by g.209412.CDS.1064.
- LL-2,6-Diaminoheptanedioate <=> meso-2,6-Diaminoheptanedioate in the cytosol. diaminopimelate epimerase (EC 5.1.1.7), encoded by g.209412.CDS.2982.
- meso-2,6-Diaminoheptanedioate + H+ => CO2 + L-lysinium(1+) in the cytosol. diaminopimelate decarboxylase (EC 4.1.1.20), encoded by g.209412.CDS.2372.
- L-lysinium(1+) <=> (3S)-3,6-Diaminohexanoate in the cytosol. Lysine 2,3-aminomutase (EC 5.4.3.2), encoded by g.209412.CDS.3688.
- H+ + L-lysinium(1+) => 1,5-Diaminopentane + CO2 in the cytosol. lysine decarboxylase (EC 4.1.1.18), encoded by g.209412.CDS.1467 or g.209412.CDS.4845.
- L-Aspartate 4-semialdehyde + pyruvate => 2,3-Dihydrodipicolinate + 2 H2O + H+ in the cytosol. dihydrodipicolinate synthase, encoded by g.209412.CDS.1089.
- 2,3-Dihydrodipicolinate + H+ + NADPH => NADP+ + 2,3,4,5-Tetrahydrodipicolinate in the cytosol. dihydrodipicolinate reductase (NADPH) (EC 1.3.1.26), encoded by g.209412.CDS.2490.
- L-2-Amino-6-oxopimelate => H2O + H+ + 2,3,4,5-Tetrahydrodipicolinate in the cytosol. L-2-Amino-6-oxopimelate conversion to 2,3,4,5-Tetrahydrodipicolinate (spontaneous), encoded by unknown gene.

Genes: g.209412.CDS.1316, g.209412.CDS.1318, g.209412.CDS.1064, g.209412.CDS.2372, g.209412.CDS.2982, g.209412.CDS.2490, g.209412.CDS.1089, g.209412.CDS.3688, g.209412.CDS.1467, g.209412.CDS.4845